Achromobacter xylosoxidans GCA_001299265.1 (cristalzucsd/Achromobacter_xylosoxidans): Pentose phosphate pathway
Organism: Achromobacter xylosoxidans
11 reactions and 11 genes.
The model file names no subsystems; reactions are grouped by the subsystem or pathway that their identifiers have in BiGG, VMH, KEGG or MetaCyc, so a group may be only a fragment of its pathway.

1. Sedoheptulose 1,7-bisphosphate D-glyceraldehyde-3-phosphate-lyase, EC 4.1.2.13
   Sedoheptulose 1,7-bisphosphate <-> Dihydroxyacetone phosphate + D-Erythrose 4-phosphate  (cytoplasm)
   Genes: G_CUI67482__46__1 [CUI67482.1]
   Rhea 30167, 30170; KEGG R01829; MetaNetX MNXR99461

2. Transaldolase, EC 2.2.1.2
   Glyceraldehyde 3-phosphate + Sedoheptulose 7-phosphate <-> D-Erythrose 4-phosphate + D-Fructose 6-phosphate  (cytoplasm)
   Genes: G_CUI70336__46__1 [CUI70336.1] or G_CUI70336__46__1 [CUI70336.1]
   Rhea 17056, 17055; KEGG R01827; MetaNetX MNXR104715

3. Transketolase, EC 2.2.1.1
   D-Xylulose 5-phosphate + D-Erythrose 4-phosphate <-> Glyceraldehyde 3-phosphate + D-Fructose 6-phosphate  (cytoplasm)
   Genes: (G_CUJ05725__46__1 [CUJ05725.1] and G_CUJ05741__46__1 [CUJ05741.1]) or G_CUI65783__46__1 [CUI65783.1]
   Rhea 27627, 27628; KEGG R01830; MetaNetX MNXR104869

4. Transketolase, EC 2.2.1.1
   Alpha-D-Ribose 5-phosphate + D-Xylulose 5-phosphate <-> Glyceraldehyde 3-phosphate + Sedoheptulose 7-phosphate  (cytoplasm)
   Genes: G_CUI65783__46__1 [CUI65783.1] or G_CUJ05741__46__1 [CUJ05741.1] or G_CUI65783__46__1 [CUI65783.1]
   MetaNetX MNXR104868

5. Ribose-5-phosphate isomerase, EC 5.3.1.6
   Alpha-D-Ribose 5-phosphate <-> D-Ribulose 5-phosphate  (cytoplasm)
   Genes: G_CUJ00509__46__1 [CUJ00509.1]
   MetaNetX MNXR104084

6. Ribulose 5-phosphate 3-epimerase, EC 5.1.3.1
   D-Ribulose 5-phosphate <-> D-Xylulose 5-phosphate  (cytoplasm)
   Genes: G_CUJ15343__46__1 [CUJ15343.1]
   Rhea 13677, 13680; KEGG R01529; MetaNetX MNXR104083

7. Glucose 6-phosphate dehydrogenase, EC 1.1.1.363, 1.1.1.49
   NADP+ + D-Glucose 6-phosphate <-> H+ + 6-phospho-D-glucono-1,5-lactone + NADPH  (cytoplasm)
   Genes: G_CUJ59605__46__1 [CUJ59605.1]
   Rhea 15842, 15843; KEGG R00835; MetaNetX MNXR99907

8. 6-phosphogluconolactonase, EC 3.1.1.31
   H2O + 6-phospho-D-glucono-1,5-lactone -> H+ + 6-Phospho-D-gluconate  (cytoplasm)
   Genes: G_CUJ57842__46__1 [CUJ57842.1]
   Rhea 12559, 12556; KEGG R02035; MetaNetX MNXR102539

9. 6-phosphogluconate dehydratase, EC 4.2.1.12
   6-Phospho-D-gluconate -> H2O + 2-Dehydro-3-deoxy-D-gluconate 6-phosphate  (cytoplasm)
   Genes: G_CUJ36782__46__1 [CUJ36782.1]
   Rhea 17280, 17278; KEGG R02036; MetaNetX MNXR97898

10. 2-dehydro-3-deoxy-phosphogluconate aldolase, EC 4.1.2.14, 4.1.2.55
   2-Dehydro-3-deoxy-D-gluconate 6-phosphate -> Glyceraldehyde 3-phosphate + Pyruvate  (cytoplasm)
   Genes: G_CUI87641__46__1 [CUI87641.1]
   Rhea 17092, 17091; KEGG R05605; MetaNetX MNXR97897

11. Phosphogluconate dehydrogenase, EC 1.1.1.44, 1.1.1.351
   6-Phospho-D-gluconate + NADP+ -> D-Ribulose 5-phosphate + NADPH + CO2  (cytoplasm)
   Rhea 10116, 10117; KEGG R01528; MetaNetX MNXR100389